iHsaEC21_CLEAN_with_HMPV_VBOF (MSBIDynamics/HMPV-Host-VBOF): jasmonic acid biosynthesis
Organism: an organism or community that the file does not name
6 reactions and 4 genes.
The model file names no subsystems; reactions are grouped by the subsystem or pathway that their identifiers have in BiGG, VMH, KEGG or MetaCyc, so a group may be only a fragment of its pathway.

- 3-oxo-2-(cis-2'-pentenyl)-cyclopentane-1-(3-oxobutanoyl)-CoA + CoA ⇌ (+)-7-epi-jasmonoyl-CoA + Acetyl-CoA in the CCO-CYTOSOL. RXN-10701 (EC 2.3.1.16), encoded by ACAA1 or HADHB or ACAA2.
- 3-oxo-2-(cis-2'-pentenyl)-cyclopentane-1-(3-oxohexanoyl)-CoA + CoA ⇌ 3-oxo-2-(cis-2'-pentenyl)-cyclopentane-1-butanoyl-CoA + Acetyl-CoA in the CCO-CYTOSOL. RXN-10700 (EC 2.3.1.16), encoded by ACAA1 or HADHB or ACAA2.
- 3-oxo-2-(cis-2'-pentenyl)-cyclopentane-1-(3-oxooctanoyl)-CoA + CoA ⇌ 3-oxo-2-(cis-2'-pentenyl)-cyclopentane-1-hexanoyl-CoA + Acetyl-CoA in the CCO-CYTOSOL. RXN-10699 (EC 2.3.1.16), encoded by ACAA1 or HADHB or ACAA2.
- 3-oxo-2-(cis-2'-pentenyl)-cyclopentane-1-(E-buta-2-enoyl)-CoA + H2O ⇌ 3-oxo-2-(cis-2'-pentenyl)-cyclopentane-1-(3R-hydroxybutanoyl)-CoA in the CCO-CYTOSOL. RXN-10705 (EC 4.2.1.17), encoded by ECHS1.
- 3-oxo-2-(cis-2'-pentenyl)-cyclopentane-1-(E-hexa-2-enoyl)-CoA + H2O ⇌ 3-oxo-2-(cis-2'-pentenyl)-cyclopentane-1-(3R-hydroxyhexanoyl)-CoA in the CCO-CYTOSOL. RXN-10704 (EC 4.2.1.17), encoded by ECHS1.
- 3-oxo-2-(cis-2'-pentenyl)-cyclopentane-1-(E-octa-2-enoyl)-CoA + H2O ⇌ 3-oxo-2-(cis-2'-pentenyl)-cyclopentane-1-(3R-hydroxyoctanoyl)-CoA in the CCO-CYTOSOL. RXN-10697 (EC 4.2.1.17), encoded by ECHS1.